AGORA2 Staphylococcus aureus subsp aureus 55 2053: Tryptophan metabolism
Organism: Staphylococcus aureus subsp aureus 55 2053
9 reactions and 14 genes.

- 2 Acetyl-CoA ⇌ Acetoacetyl-CoA + CoA in the cytosol. Acetyl Coenzyme A C-Acetyltransferase (EC 2.3.1.9), encoded by (SAAG_RS02395 or SAAG_RS01585 or SAAG_RS00890) or (SAAG_RS01585 or SAAG_RS02395).
- chorismate + L-glutamine → anthranilate + L-glutamate + H+ + Pyruvate in the cytosol. anthranilate synthase (EC 4.1.3.27), encoded by 585143.3.1917_1.peg or 585143.3.1918_2.peg.
- anthranilate + 5-Phospho-alpha-D-ribose 1-diphosphate → Diphosphate + N-(5-Phospho-D-ribosyl)anthranilate in the cytosol. anthranilate phosphoribosyltransferase (EC 2.4.2.18), encoded by 585143.3.1919_5.peg.
- N-(5-Phospho-D-ribosyl)anthranilate ⇌ 1-(2-Carboxyphenylamino)-1-deoxy-D-ribulose 5-phosphate in the cytosol. phosphoribosylanthranilate isomerase (EC 5.3.1.24), encoded by 585143.3.1921_6.peg.
- 1-(2-Carboxyphenylamino)-1-deoxy-D-ribulose 5-phosphate + H+ → C-(3-Indolyl)-glycerol 3-phosphate + CO2 + H2O in the cytosol. indole-3-glycerol-phosphate synthase (EC 4.1.1.48), encoded by 585143.3.1920_9.peg.
- C-(3-Indolyl)-glycerol 3-phosphate + L-serine → Glyceraldehyde 3-phosphate + H2O + L-tryptophan in the cytosol. tryptophan synthase (indoleglycerol phosphate) (EC 4.2.1.20), encoded by 585143.3.1922_11.peg or 585143.3.1923_10.peg.
- C-(3-Indolyl)-glycerol 3-phosphate ⇌ Glyceraldehyde 3-phosphate + Indole in the cytosol. (1S,2R)-1-C-(indol-3-yl)glycerol 3-phosphate (EC 4.2.1.20), encoded by SAAG_RS06335 and SAAG_RS06340.
- Indole + L-serine → H2O + L-tryptophan in the cytosol. tryptophan synthase (indole) (EC 4.2.1.122, 4.2.1.20), encoded by SAAG_RS06335 and SAAG_RS06340.
- chorismate + Ammonium → anthranilate + H2O + H+ + Pyruvate in the cytosol. anthranilate synthase 2 (EC 4.1.3.27), encoded by SAAG_RS06315 and SAAG_RS06310.

Genes: SAAG_RS02395, SAAG_RS01585, SAAG_RS00890, 585143.3.1919_5.peg, 585143.3.1917_1.peg, 585143.3.1918_2.peg, SAAG_RS06315, SAAG_RS06310, 585143.3.1920_9.peg, 585143.3.1921_6.peg, 585143.3.1922_11.peg, 585143.3.1923_10.peg, SAAG_RS06335, SAAG_RS06340